# Cardiolipin Biosynthesis CL(16:1(9Z)/18:1(9Z)/18:1(11Z)/16:0) (SMP0027692, PW028569)

Organism: Homo sapiens
Category: Metabolite Pathway / Metabolic

## Summary
Cardiolipin (CL) is an important component of the inner mitochondrial membrane where it constitutes about 20% of the total lipid composition. It is essential for the optimal function of numerous enzymes that are involved in mitochondrial energy metabolism. (Wikipedia) Cardiolipin biosynthesis occurs mainly in the mitochondria, but there also exists an alternative synthesis route for CDP-diacylglycerol that takes place in the endoplasmic reticulum. This second route may supplement this pathway. All membrane-localized enzymes are coloured dark green in the image. First, dihydroxyacetone phosphate (or glycerone phosphate) from glycolysis is used by the cytosolic enzyme glycerol-3-phosphate dehydrogenase [NAD(+)] to synthesize sn-glycerol 3-phosphate. Second, the mitochondrial outer membrane enzyme glycerol-3-phosphate acyltransferase esterifies an acyl-group to the sn-1 position of sn-glycerol 3-phosphate to form 1-acyl-sn-glycerol 3-phosphate (lysophosphatidic acid or LPA). Third, the enzyme 1-acyl-sn-glycerol-3-phosphate acyltransferase converts LPA into phosphatidic acid (PA or 1,2-diacyl-sn-glycerol 3-phosphate) by esterifying an acyl-group to the sn-2 position of the glycerol backbone. PA is then transferred to the inner mitochondrial membrane to continue cardiolipin synthesis. Fourth, magnesium-dependent phosphatidate cytidylyltransferase catalyzes the conversion of PA into CDP-diacylglycerol. Fifth, CDP-diacylglycerol--glycerol-3-phosphate 3-phosphatidyltransferase synthesizes phosphatidylglycerophosphate (PGP). Sixth, phosphatidylglycerophosphatase and protein-tyrosine phosphatase dephosphorylates PGP to form phosphatidylglycerol (PG). Last, cardiolipin synthase catalyzes the synthesis of cardiolipin by transferring a phosphatidyl group from a second CDP-diacylglycerol to PG. It requires a divalent metal cation cofactor.

## Proteins
Phosphatidate cytidylyltransferase 2 (CDS2, O95674); Cardiolipin synthase (CRLS1, Q9UJA2); CDP-diacylglycerol--glycerol-3-phosphate 3-phosphatidyltransferase, mitochondrial (PGS1, Q32NB8); Glycerol-3-phosphate acyltransferase 1, mitochondrial (GPAM, Q9HCL2); Glycerol-3-phosphate dehydrogenase [NAD(+)], cytoplasmic (GPD1, P21695); Phosphatidylglycerophosphatase and protein-tyrosine phosphatase 1 (PTPMT1, Q8WUK0); 1-acyl-sn-glycerol-3-phosphate acyltransferase epsilon (AGPAT5, Q9NUQ2)

## Metabolites
CDP-DG(16:1(9Z)/18:1(9Z)); CDP-DG(18:1(11Z)/16:0); CL(16:1(9Z)/18:1(9Z)/18:1(11Z)/16:0); Coenzyme A; Cytidine monophosphate; Cytidine triphosphate; Dihydroxyacetone phosphate; Glycerol 3-phosphate; Hydrogen Ion; LPA(16:1(9Z)/0:0); NAD; NADH; Oleoyl-CoA; PA(16:1(9Z)/18:1(9Z)); PG(16:1(9Z)/18:1(9Z)); PGP(16:1(9Z)/18:1(9Z)); Palmitoleyl-CoA; Phosphate; Pyrophosphate; Water

## Steps
1. NADH + Dihydroxyacetone phosphate + Hydrogen Ion => NAD + Glycerol 3-phosphate; catalysed by Glycerol-3-phosphate dehydrogenase [NAD(+)], cytoplasmic (GPD1)
2. Palmitoleyl-CoA + Glycerol 3-phosphate => Coenzyme A + LPA(16:1(9Z)/0:0); catalysed by Glycerol-3-phosphate acyltransferase 1, mitochondrial (GPAM)
3. LPA(16:1(9Z)/0:0) + Oleoyl-CoA => PA(16:1(9Z)/18:1(9Z)) + Coenzyme A; catalysed by 1-acyl-sn-glycerol-3-phosphate acyltransferase epsilon (AGPAT5)
4. PA(16:1(9Z)/18:1(9Z)) + Cytidine triphosphate => Pyrophosphate + CDP-DG(16:1(9Z)/18:1(9Z)); catalysed by Phosphatidate cytidylyltransferase 2 (CDS2); EC 2.7.7.41
5. Glycerol 3-phosphate + CDP-DG(16:1(9Z)/18:1(9Z)) => Cytidine monophosphate + PGP(16:1(9Z)/18:1(9Z)); catalysed by CDP-diacylglycerol--glycerol-3-phosphate 3-phosphatidyltransferase, mitochondrial (PGS1); EC 2.7.8.5
6. Water + PGP(16:1(9Z)/18:1(9Z)) => PG(16:1(9Z)/18:1(9Z)) + Phosphate; catalysed by Phosphatidylglycerophosphatase and protein-tyrosine phosphatase 1 (PTPMT1)
7. CDP-DG(18:1(11Z)/16:0) + PG(16:1(9Z)/18:1(9Z)) => Cytidine monophosphate + CL(16:1(9Z)/18:1(9Z)/18:1(11Z)/16:0); catalysed by Cardiolipin synthase (CRLS1)

## Linked pathways
Glycolysis via Dihydroxyacetone phosphate

## References
PMID 16678169, PMID 21173190, PMID 22409430, PMID 18238778, PMID 16460752, PMID 24549054, PMID 7772607, PMID 14702039, PMID 17974005